One subsystem of SRR9274967.asm1 (Gibbons-Lab/2021_microbiome_course_data), a genome-scale metabolic model of an organism or community that the file does not name: 4 reactions and 4 genes.
The model file names no subsystems; reactions are grouped by the subsystem or pathway that their identifiers have in BiGG, VMH, KEGG or MetaCyc, so a group may be only a fragment of its pathway.

- 4 Hydroxy 2 oxoglutarate <=> Glyoxylate + Pyruvate in the cytosol. 2-dehydro-3-deoxy-phosphogluconate aldolase (EC 4.1.3.16, 4.1.3.42), no gene assigned.
- Glyoxylate + H2O + NAD+ => 2 H+ + NADH + Oxalate in the cytosol. Glyoxylate oxidase, encoded by k141_34_144 or k141_37_165.
- Glyoxylate + L-Serine <=> Glycine + Hydroxypyruvate in the cytosol. Serine-glyoxilate aminotransferase (EC 2.6.1.45), no gene assigned.
- (R)-3-Hydroxybutyryl-CoA <=> Crotonoyl-CoA + H2O in the cytosol. (3R)-3-Hydroxybutanoyl-CoA hydro-lyase (EC 4.2.1.55), encoded by k141_3_196 or k141_3_197.

Genes: k141_34_144, k141_37_165, k141_3_196, k141_3_197

Subsystem: Glyoxylate and dicarboxylate metabolism